Glycerophospholipid metabolism in an organism or community that the file does not name (part 1 of 2)
Subsystem of iB21_1397 (pascalaldo/bigg_models_data), a genome-scale metabolic model of an organism or community that the file does not name. It holds 248 reactions and 26 genes.
The model file names no subsystems; reactions are grouped by the subsystem or pathway that their identifiers have in BiGG, VMH, KEGG or MetaCyc, so a group may be only a fragment of its pathway.

reaction | equation | compartment | EC | gene rule | PMID
acyl-(acyl carrier protein):phosphate acyltransferase (C12:0) | Dodecanoyl-ACP (n-C12:0ACP) + H+ + Phosphate -> acyl carrier protein + Dodecanoly-phosphate (n-C12:0) | cytosol | - | B21_01098 and B21_01094 | -
acyl-phosphate:glycerol-3-phosphate acyltransferase (C12:0) | Dodecanoly-phosphate (n-C12:0) + Glycerol 3-phosphate -> 1-dodecanoyl-sn-glycerol 3-phosphate + H+ + Phosphate | cytosol | - | B21_02879 | -
1-tetradecanoyl-sn-glycerol 3-phosphate O-acyltransferase (n-C12:0) | 1-dodecanoyl-sn-glycerol 3-phosphate + Dodecanoyl-ACP (n-C12:0ACP) -> acyl carrier protein + 1,2-didodecanoyl-sn-glycerol 3-phosphate | cytosol | 2.3.1.51 | B21_02840 | -
CDP-diacylglycerol synthetase (n-C12:0) | CTP + H+ + 1,2-didodecanoyl-sn-glycerol 3-phosphate -> CDP-1,2-didodecanoylglycerol + Diphosphate | cytosol | 2.7.7.41 | B21_00172 | -
CDP-Diacylglycerol pyrophostatase (n-C12:0) | CDP-1,2-didodecanoylglycerol + H2O -> CMP + 2 H+ + 1,2-didodecanoyl-sn-glycerol 3-phosphate | cytosol | 3.6.1.26 | B21_03752 | -
Phosphatidate phosphatase (n-C12:0) | H2O + 1,2-didodecanoyl-sn-glycerol 3-phosphate -> 1,2-Diacyl-sn-glycerol (didodecanoyl, n-C12:0) + Phosphate | cytosol | - | B21_01266 | -
diacylglycerol kinase (n-C12:0) | 1,2-Diacyl-sn-glycerol (didodecanoyl, n-C12:0) + ATP -> ADP + H+ + 1,2-didodecanoyl-sn-glycerol 3-phosphate | cytosol | - | B21_03874 | -
Phosphatidylglycerol synthase (n-C12:0) | CDP-1,2-didodecanoylglycerol + Glycerol 3-phosphate -> CMP + H+ + Phosphatidylglycerophosphate (didodecanoyl, n-C12:0) | cytosol | 2.7.8.5 | B21_01866 | -
phosphatidylglycerol phosphate phosphatase (n-C14:0) | H2O + Phosphatidylglycerophosphate (didodecanoyl, n-C12:0) -> Phosphatidylglycerol (didodecanoyl, n-C12:0) + Phosphate | cytosol | 3.1.3.27 | B21_01266 or B21_00370 | -
Lysophospholipase L2 (acyltransferase, 2-acyl-glycerophosphoethanolamine, n-C12:0) | 2-Acyl-sn-glycero-3-phosphoethanolamine (n-C12:0) + Phosphatidylglycerol (didodecanoyl, n-C12:0) -> acyl phosphatidylglycerol (n-C12:0) + sn-Glycero-3-phosphoethanolamine | cytosol | - | B21_03653 | -
Glycerophosphodiester phosphodiesterase (Glycerophosphoethanolamine) | sn-Glycero-3-phosphoethanolamine + H2O -> Ethanolamine + Glycerol 3-phosphate + H+ | cytosol | 3.1.4.2, 3.1.4.46 | B21_03251 | -
acyl-phosphate:glycerol-3-phosphate acyltransferase (C14:0) | Glycerol 3-phosphate + Tetradecanoyl-phosphate (n-C14:0) -> 1-tetradecanoyl-sn-glycerol 3-phosphate + H+ + Phosphate | cytosol | - | B21_02879 | -
1-tetradecanoyl-sn-glycerol 3-phosphate O-acyltransferase (n-C14:0) | 1-tetradecanoyl-sn-glycerol 3-phosphate + Myristoyl-ACP (n-C14:0ACP) -> acyl carrier protein + 1,2-ditetradecanoyl-sn-glycerol 3-phosphate | cytosol | 2.3.1.51 | B21_02840 | -
CDP-diacylglycerol synthetase (n-C14:0) | CTP + H+ + 1,2-ditetradecanoyl-sn-glycerol 3-phosphate -> CDP-1,2-ditetradecanoylglycerol + Diphosphate | cytosol | 2.7.7.41 | B21_00172 | -
CDP-Diacylglycerol pyrophostatase (n-C14:0) | CDP-1,2-ditetradecanoylglycerol + H2O -> CMP + 2 H+ + 1,2-ditetradecanoyl-sn-glycerol 3-phosphate | cytosol | 3.6.1.26 | B21_03752 | -
Phosphatidate phosphatase (n-C14:0) | H2O + 1,2-ditetradecanoyl-sn-glycerol 3-phosphate -> 1,2-Diacyl-sn-glycerol (ditetradecanoyl, n-C14:0) + Phosphate | cytosol | - | B21_01266 | -
diacylglycerol kinase (n-C14:0) | 1,2-Diacyl-sn-glycerol (ditetradecanoyl, n-C14:0) + ATP -> ADP + H+ + 1,2-ditetradecanoyl-sn-glycerol 3-phosphate | cytosol | - | B21_03874 | -
Phosphatidylglycerol synthase (n-C14:0) | CDP-1,2-ditetradecanoylglycerol + Glycerol 3-phosphate -> CMP + H+ + Phosphatidylglycerophosphate (ditetradecanoyl, n-C14:0) | cytosol | - | B21_01866 | -
phosphatidylglycerol phosphate phosphatase (n-C14:0) | H2O + Phosphatidylglycerophosphate (ditetradecanoyl, n-C14:0) -> Phosphatidylglycerol (ditetradecanoyl, n-C14:0) + Phosphate | cytosol | - | B21_01266 or B21_00370 | -
Lysophospholipase L2 (acyltransferase, 2-acyl-glycerophosphoethanolamine, n-C14:0) | 2-Acyl-sn-glycero-3-phosphoethanolamine (n-C14:0) + Phosphatidylglycerol (ditetradecanoyl, n-C14:0) -> acyl phosphatidylglycerol (n-C14:0) + sn-Glycero-3-phosphoethanolamine | cytosol | - | B21_03653 | -
Lysophospholipase L2 (acyltransferase, 2-acyl-glycerophosphoglycerol, n-C14:0) | 2-Acyl-sn-glycero-3-phosphoglycerol (n-C14:0) + Phosphatidylglycerol (ditetradecanoyl, n-C14:0) -> acyl phosphatidylglycerol (n-C14:0) + Glycerophosphoglycerol | cytosol | - | B21_03653 | -
Glycerophosphodiester phosphodiesterase (Glycerophosphoglycerol) | Glycerophosphoglycerol + H2O -> Glycerol 3-phosphate + Glycerol + H+ | cytosol | 3.1.4.46 | B21_03251 | -
acyl-phosphate:glycerol-3-phosphate acyltransferase (C14:1) | Glycerol 3-phosphate + Tetradecanoyl-phosphate (n-C14:1) -> 1-tetradec-7-enoyl-sn-glycerol 3-phosphate + H+ + Phosphate | cytosol | - | B21_02879 | -
1-tetradec-7-enoyl-sn-glycerol 3-phosphate O-acyltransferase (n-C14:1) | 1-tetradec-7-enoyl-sn-glycerol 3-phosphate + cis-tetradec-7-enoyl-[acyl-carrier protein] (n-C14:1) -> acyl carrier protein + 1,2-ditetradec-7-enoyl-sn-glycerol 3-phosphate | cytosol | 2.3.1.51 | B21_02840 | -
CDP-diacylglycerol synthetase (n-C14:1) | CTP + H+ + 1,2-ditetradec-7-enoyl-sn-glycerol 3-phosphate -> CDP-1,2-ditetradec-7-enoylglycerol + Diphosphate | cytosol | 2.7.7.41 | B21_00172 | -
CDP-Diacylglycerol pyrophostatase (n-C14:1) | CDP-1,2-ditetradec-7-enoylglycerol + H2O -> CMP + 2 H+ + 1,2-ditetradec-7-enoyl-sn-glycerol 3-phosphate | cytosol | 3.6.1.26 | B21_03752 | -
Phosphatidate phosphatase (n-C14:1) | H2O + 1,2-ditetradec-7-enoyl-sn-glycerol 3-phosphate -> 1,2-Diacyl-sn-glycerol (ditetradec-7-enoyl, n-C14:1) + Phosphate | cytosol | - | B21_01266 | -
diacylglycerol kinase (n-C14:1) | 1,2-Diacyl-sn-glycerol (ditetradec-7-enoyl, n-C14:1) + ATP -> ADP + H+ + 1,2-ditetradec-7-enoyl-sn-glycerol 3-phosphate | cytosol | - | B21_03874 | -
Phosphatidylglycerol synthase (n-C14:1) | CDP-1,2-ditetradec-7-enoylglycerol + Glycerol 3-phosphate -> CMP + H+ + Phosphatidylglycerophosphate (ditetradec-7-enoyl, n-C14:1) | cytosol | - | B21_01866 | -
phosphatidylglycerol phosphate phosphatase (n-C14:1) | H2O + Phosphatidylglycerophosphate (ditetradec-7-enoyl, n-C14:1) -> Phosphatidylglycerol (ditetradec-7-enoyl, n-C14:1) + Phosphate | cytosol | - | B21_01266 or B21_00370 | -
Lysophospholipase L2 (acyltransferase, 2-acyl-glycerophosphoethanolamine, n-C14:1) | 2-Acyl-sn-glycero-3-phosphoethanolamine (n-C14:1) + Phosphatidylglycerol (ditetradec-7-enoyl, n-C14:1) -> acyl phosphatidylglycerol (n-C14:1) + sn-Glycero-3-phosphoethanolamine | cytosol | - | B21_03653 | -
Lysophospholipase L2 (acyltransferase, 2-acyl-glycerophosphoglycerol, n-C14:1) | 2-Acyl-sn-glycero-3-phosphoglycerol (n-C14:1) + Phosphatidylglycerol (ditetradec-7-enoyl, n-C14:1) -> acyl phosphatidylglycerol (n-C14:1) + Glycerophosphoglycerol | cytosol | - | B21_03653 | -
Phosphatidylserine syntase (n-C14:1) | CDP-1,2-ditetradec-7-enoylglycerol + L-Serine -> CMP + H+ + phosphatidylserine (ditetradec-7-enoyl, n-C14:1) | cytosol | - | B21_02443 | -
Phosphatidylserine decarboxylase (n-C14:1) | H+ + phosphatidylserine (ditetradec-7-enoyl, n-C14:1) -> CO2 + phosphatidylethanolamine (ditetradec-7-enoyl, n-C14:1) | cytosol | - | B21_03992 | -
acyl-phosphate:glycerol-3-phosphate acyltransferase (C16:0) | Glycerol 3-phosphate + Hexadecanoyl-phosphate (n-C16:0) -> 1-hexadecanoyl-sn-glycerol 3-phosphate + H+ + Phosphate | cytosol | - | B21_02879 | -
1-hexadecanoyl-sn-glycerol 3-phosphate O-acyltransferase (n-C16:0) | 1-hexadecanoyl-sn-glycerol 3-phosphate + Palmitoyl-ACP (n-C16:0ACP) -> acyl carrier protein + 1,2-dihexadecanoyl-sn-glycerol 3-phosphate | cytosol | 2.3.1.51 | B21_02840 | -
CDP-diacylglycerol synthetase (n-C16:0) | CTP + H+ + 1,2-dihexadecanoyl-sn-glycerol 3-phosphate -> CDP-1,2-dihexadecanoylglycerol + Diphosphate | cytosol | 2.7.7.41 | B21_00172 | -
CDP-Diacylglycerol pyrophostatase (n-C16:0) | CDP-1,2-dihexadecanoylglycerol + H2O -> CMP + 2 H+ + 1,2-dihexadecanoyl-sn-glycerol 3-phosphate | cytosol | 3.6.1.26 | B21_03752 | -
Phosphatidate phosphatase (n-C16:0) | H2O + 1,2-dihexadecanoyl-sn-glycerol 3-phosphate -> 1,2-Diacyl-sn-glycerol (dihexadecanoyl, n-C16:0) + Phosphate | cytosol | 3.1.3.4 | B21_01266 | -
diacylglycerol kinase (n-C16:0) | 1,2-Diacyl-sn-glycerol (dihexadecanoyl, n-C16:0) + ATP -> ADP + H+ + 1,2-dihexadecanoyl-sn-glycerol 3-phosphate | cytosol | 2.7.1.107 | B21_03874 | -
Phosphatidylglycerol synthase (n-C16:0) | CDP-1,2-dihexadecanoylglycerol + Glycerol 3-phosphate -> CMP + H+ + Phosphatidylglycerophosphate (dihexadecanoyl, n-C16:0) | cytosol | 2.7.8.5 | B21_01866 | -
phosphatidylglycerol phosphate phosphatase (n-C16:0) | H2O + Phosphatidylglycerophosphate (dihexadecanoyl, n-C16:0) -> Phosphatidylglycerol (dihexadecanoyl, n-C16:0) + Phosphate | cytosol | 3.1.3.27 | B21_00370 or B21_01266 | -
Lysophospholipase L2 (acyltransferase, 2-acyl-glycerophosphoethanolamine, n-C16:0) | 2-Acyl-sn-glycero-3-phosphoethanolamine (n-C16:0) + Phosphatidylglycerol (dihexadecanoyl, n-C16:0) -> acyl phosphatidylglycerol (n-C16:0) + sn-Glycero-3-phosphoethanolamine | cytosol | - | B21_03653 | -
Lysophospholipase L2 (acyltransferase, 2-acyl-glycerophosphoglycerol, n-C16:0) | 2-Acyl-sn-glycero-3-phosphoglycerol (n-C16:0) + Phosphatidylglycerol (dihexadecanoyl, n-C16:0) -> acyl phosphatidylglycerol (n-C16:0) + Glycerophosphoglycerol | cytosol | - | B21_03653 | -
Phosphatidylserine syntase (n-C16:0) | CDP-1,2-dihexadecanoylglycerol + L-Serine -> CMP + H+ + phosphatidylserine (dihexadecanoyl, n-C16:0) | cytosol | 2.7.8.8 | B21_02443 | -
Phosphatidylserine decarboxylase (n-C16:0) | H+ + phosphatidylserine (dihexadecanoyl, n-C16:0) -> CO2 + phosphatidylethanolamine (dihexadecanoyl, n-C16:0) | cytosol | 4.1.1.65 | B21_03992 | -
acyl-phosphate:glycerol-3-phosphate acyltransferase (C16:1) | Glycerol 3-phosphate + Hexadecanoyl-phosphate (n-C16:1) -> 1-hexadec-9-enoyl-sn-glycerol 3-phosphate + H+ + Phosphate | cytosol | - | B21_02879 | -
1-hexadec-7-enoyl-sn-glycerol 3-phosphate O-acyltransferase (n-C16:1) | 1-hexadec-9-enoyl-sn-glycerol 3-phosphate + cis-hexadec-9-enoyl-[acyl-carrier protein] (n-C16:1) -> acyl carrier protein + 1,2-dihexadec-9-enoyl-sn-glycerol 3-phosphate | cytosol | 2.3.1.51 | B21_02840 | -
CDP-diacylglycerol synthetase (n-C16:1) | CTP + H+ + 1,2-dihexadec-9-enoyl-sn-glycerol 3-phosphate -> CDP-1,2-dihexadec-9-enoylglycerol + Diphosphate | cytosol | 2.7.7.41 | B21_00172 | -
CDP-Diacylglycerol pyrophostatase (n-C16:1) | CDP-1,2-dihexadec-9-enoylglycerol + H2O -> CMP + 2 H+ + 1,2-dihexadec-9-enoyl-sn-glycerol 3-phosphate | cytosol | 3.6.1.26 | B21_03752 | -
Phosphatidate phosphatase (n-C16:1) | H2O + 1,2-dihexadec-9-enoyl-sn-glycerol 3-phosphate -> 1,2-Diacyl-sn-glycerol (dihexadec-9-enoyl, n-C16:1) + Phosphate | cytosol | - | B21_01266 | -
diacylglycerol kinase (n-C16:1) | 1,2-Diacyl-sn-glycerol (dihexadec-9-enoyl, n-C16:1) + ATP -> ADP + H+ + 1,2-dihexadec-9-enoyl-sn-glycerol 3-phosphate | cytosol | - | B21_03874 | -
Phosphatidylglycerol synthase (n-C16:1) | CDP-1,2-dihexadec-9-enoylglycerol + Glycerol 3-phosphate -> CMP + H+ + Phosphatidylglycerophosphate (dihexadec-9-enoyl, n-C16:1) | cytosol | 2.7.8.5 | B21_01866 | -
phosphatidylglycerol phosphate phosphatase (n-C16:1) | H2O + Phosphatidylglycerophosphate (dihexadec-9-enoyl, n-C16:1) -> Phosphatidylglycerol (dihexadec-9-enoyl, n-C16:1) + Phosphate | cytosol | 3.1.3.27 | B21_01266 or B21_00370 | -
cyclopropane fatty acid synthase (Phosphatidylglycerol, n-C16:0) | 2 S-Adenosyl-L-methionine + Phosphatidylglycerol (dihexadec-9-enoyl, n-C16:1) -> 2 S-Adenosyl-L-homocysteine + cyclopropane phosphatidylglycerol (dihexadec-9,10-cyclo-anoyl, n-C16:0 cyclo) + 2 H+ | cytosol | 2.1.1.79 | B21_01622 | -
Lysophospholipase L2 (acyltransferase, 2-acyl-glycerophosphoethanolamine, n-C16:1) | 2-Acyl-sn-glycero-3-phosphoethanolamine (n-C16:1) + Phosphatidylglycerol (dihexadec-9-enoyl, n-C16:1) -> acyl phosphatidylglycerol (n-C16:1) + sn-Glycero-3-phosphoethanolamine | cytosol | - | B21_03653 | -
Lysophospholipase L2 (acyltransferase, 2-acyl-glycerophosphoglycerol, n-C16:1) | 2-Acyl-sn-glycero-3-phosphoglycerol (n-C16:1) + Phosphatidylglycerol (dihexadec-9-enoyl, n-C16:1) -> acyl phosphatidylglycerol (n-C16:1) + Glycerophosphoglycerol | cytosol | - | B21_03653 | -
Phosphatidylserine syntase (n-C16:1) | CDP-1,2-dihexadec-9-enoylglycerol + L-Serine -> CMP + H+ + phosphatidylserine (dihexadec-9-enoyl, n-C16:1) | cytosol | 2.7.8.8 | B21_02443 | -
Phosphatidylserine decarboxylase (n-C16:1) | H+ + phosphatidylserine (dihexadec-9-enoyl, n-C16:1) -> CO2 + phosphatidylethanolamine (dihexadec-9enoyl, n-C16:1) | cytosol | 4.1.1.65 | B21_03992 | -
cyclopropane fatty acid synthase (Phosphatidylethanolamine, n-C16:0) | 2 S-Adenosyl-L-methionine + phosphatidylethanolamine (dihexadec-9enoyl, n-C16:1) -> 2 S-Adenosyl-L-homocysteine + cyclopropane phosphatidylethanolamine (dihexadec-9,10-cyclo-anoyl, n-C16:0 cyclo) + 2 H+ | cytosol | 2.1.1.79 | B21_01622 | -
acyl-phosphate:glycerol-3-phosphate acyltransferase (C18:0) | Glycerol 3-phosphate + Octadecanoyl-phosphate (n-C18:0) -> 1-octadecanoyl-sn-glycerol 3-phosphate + H+ + Phosphate | cytosol | - | B21_02879 | -
1-octadecanoyl-sn-glycerol 3-phosphate O-acyltransferase (n-C18:0) | 1-octadecanoyl-sn-glycerol 3-phosphate + Octadecanoyl-ACP (n-C18:0ACP) -> acyl carrier protein + 1,2-dioctadecanoyl-sn-glycerol 3-phosphate | cytosol | 2.3.1.51 | B21_02840 | -
CDP-diacylglycerol synthetase (n-C18:0) | CTP + H+ + 1,2-dioctadecanoyl-sn-glycerol 3-phosphate -> CDP-1,2-dioctadecanoylglycerol + Diphosphate | cytosol | 2.7.7.41 | B21_00172 | -
CDP-Diacylglycerol pyrophostatase (n-C18:0) | CDP-1,2-dioctadecanoylglycerol + H2O -> CMP + 2 H+ + 1,2-dioctadecanoyl-sn-glycerol 3-phosphate | cytosol | 3.6.1.26 | B21_03752 | -
Phosphatidate phosphatase (n-C18:0) | H2O + 1,2-dioctadecanoyl-sn-glycerol 3-phosphate -> 1,2-Diacyl-sn-glycerol (dioctadecanoyl, n-C18:0) + Phosphate | cytosol | - | B21_01266 | -
diacylglycerol kinase (n-C18:0) | 1,2-Diacyl-sn-glycerol (dioctadecanoyl, n-C18:0) + ATP -> ADP + H+ + 1,2-dioctadecanoyl-sn-glycerol 3-phosphate | cytosol | - | B21_03874 | -
Phosphatidylglycerol synthase (n-C18:0) | CDP-1,2-dioctadecanoylglycerol + Glycerol 3-phosphate -> CMP + H+ + Phosphatidylglycerophosphate (dioctadecanoyl, n-C18:0) | cytosol | 2.7.8.5 | B21_01866 | -
phosphatidylglycerol phosphate phosphatase (n-C18:0) | H2O + Phosphatidylglycerophosphate (dioctadecanoyl, n-C18:0) -> Phosphatidylglycerol (dioctadecanoyl, n-C18:0) + Phosphate | cytosol | 3.1.3.27 | B21_00370 or B21_01266 | -
Lysophospholipase L2 (acyltransferase, 2-acyl-glycerophosphoethanolamine, n-C18:0) | 2-Acyl-sn-glycero-3-phosphoethanolamine (n-C18:0) + Phosphatidylglycerol (dioctadecanoyl, n-C18:0) -> acyl phosphatidylglycerol (n-C18:0) + sn-Glycero-3-phosphoethanolamine | cytosol | - | B21_03653 | -
Lysophospholipase L2 (acyltransferase, 2-acyl-glycerophosphoglycerol, n-C18:0) | 2-Acyl-sn-glycero-3-phosphoglycerol (n-C18:0) + Phosphatidylglycerol (dioctadecanoyl, n-C18:0) -> acyl phosphatidylglycerol (n-C18:0) + Glycerophosphoglycerol | cytosol | - | B21_03653 | -
Phosphatidylserine syntase (n-C18:0) | CDP-1,2-dioctadecanoylglycerol + L-Serine -> CMP + H+ + phosphatidylserine (dioctadecanoyl, n-C18:0) | cytosol | 2.7.8.8 | B21_02443 | -
Phosphatidylserine decarboxylase (n-C18:0) | H+ + phosphatidylserine (dioctadecanoyl, n-C18:0) -> CO2 + phosphatidylethanolamine (dioctadecanoyl, n-C18:0) | cytosol | 4.1.1.65 | B21_03992 | -
acyl-phosphate:glycerol-3-phosphate acyltransferase (C18:1) | Glycerol 3-phosphate + Octadecanoyl-phosphate (n-C18:1) -> 1-octadec-11-enoyl-sn-glycerol 3-phosphate + H+ + Phosphate | cytosol | - | B21_02879 | -
1-octadec-7-enoyl-sn-glycerol 3-phosphate O-acyltransferase (n-C18:1) | 1-octadec-11-enoyl-sn-glycerol 3-phosphate + cis-octadec-11-enoyl-[acyl-carrier protein] (n-C18:1) -> acyl carrier protein + 1,2-dioctadec-11-enoyl-sn-glycerol 3-phosphate | cytosol | 2.3.1.51 | B21_02840 | -
CDP-diacylglycerol synthetase (n-C18:1) | CTP + H+ + 1,2-dioctadec-11-enoyl-sn-glycerol 3-phosphate -> CDP-1,2-dioctadec-11-enoylglycerol + Diphosphate | cytosol | 2.7.7.41 | B21_00172 | -
CDP-Diacylglycerol pyrophostatase (n-C18:1) | CDP-1,2-dioctadec-11-enoylglycerol + H2O -> CMP + 2 H+ + 1,2-dioctadec-11-enoyl-sn-glycerol 3-phosphate | cytosol | 3.6.1.26 | B21_03752 | -
Phosphatidate phosphatase (n-C18:1) | H2O + 1,2-dioctadec-11-enoyl-sn-glycerol 3-phosphate -> 1,2-Diacyl-sn-glycerol (dioctadec-11-enoyl, n-C18:1) + Phosphate | cytosol | - | B21_01266 | -
diacylglycerol kinase (n-C18:1) | 1,2-Diacyl-sn-glycerol (dioctadec-11-enoyl, n-C18:1) + ATP -> ADP + H+ + 1,2-dioctadec-11-enoyl-sn-glycerol 3-phosphate | cytosol | - | B21_03874 | -
Phosphatidylglycerol synthase (n-C18:1) | CDP-1,2-dioctadec-11-enoylglycerol + Glycerol 3-phosphate -> CMP + H+ + Phosphatidylglycerophosphate (dioctadec-11-enoyl, n-C18:1) | cytosol | 2.7.8.5 | B21_01866 | -
phosphatidylglycerol phosphate phosphatase (n-C18:1) | H2O + Phosphatidylglycerophosphate (dioctadec-11-enoyl, n-C18:1) -> Phosphatidylglycerol (dioctadec-11-enoyl, n-C18:1) + Phosphate | cytosol | 3.1.3.27 | B21_01266 or B21_00370 | -
cyclopropane fatty acid synthase (Phosphatidylglycerol, n-C18:0) | 2 S-Adenosyl-L-methionine + Phosphatidylglycerol (dioctadec-11-enoyl, n-C18:1) -> 2 S-Adenosyl-L-homocysteine + cyclopropane phosphatidylglycerol (dioctadec-11,12-cyclo-anoyl, n-C18:0 cyclo) + 2 H+ | cytosol | 2.1.1.79 | B21_01622 | -
Lysophospholipase L2 (acyltransferase, 2-acyl-glycerophosphoethanolamine, n-C18:1) | 2-Acyl-sn-glycero-3-phosphoethanolamine (n-C18:1) + Phosphatidylglycerol (dioctadec-11-enoyl, n-C18:1) -> acyl phosphatidylglycerol (n-C18:1) + sn-Glycero-3-phosphoethanolamine | cytosol | - | B21_03653 | -
Lysophospholipase L2 (acyltransferase, 2-acyl-glycerophosphoglycerol, n-C18:1) | 2-Acyl-sn-glycero-3-phosphoglycerol (n-C18:1) + Phosphatidylglycerol (dioctadec-11-enoyl, n-C18:1) -> acyl phosphatidylglycerol (n-C18:1) + Glycerophosphoglycerol | cytosol | - | B21_03653 | -
Phosphatidylserine syntase (n-C18:1) | CDP-1,2-dioctadec-11-enoylglycerol + L-Serine -> CMP + H+ + phosphatidylserine (dioctadec-11-enoyl, n-C18:1) | cytosol | 2.7.8.8 | B21_02443 | -
Phosphatidylserine decarboxylase (n-C18:1) | H+ + phosphatidylserine (dioctadec-11-enoyl, n-C18:1) -> CO2 + phosphatidylethanolamine (dioctadec-11-enoyl, n-C18:1) | cytosol | 4.1.1.65 | B21_03992 | -
cyclopropane fatty acid synthase (Phosphatidylethanolamine, n-C18:0) | 2 S-Adenosyl-L-methionine + phosphatidylethanolamine (dioctadec-11-enoyl, n-C18:1) -> 2 S-Adenosyl-L-homocysteine + cyclopropane phosphatidylethanolamine (dioctadec-11,12-cyclo-anoyl, n-C18:0 cyclo) + 2 H+ | cytosol | 2.1.1.79 | B21_01622 | -
glycerol-3-phosphate acyltransferase (C12:0) | Dodecanoyl-ACP (n-C12:0ACP) + Glycerol 3-phosphate -> 1-dodecanoyl-sn-glycerol 3-phosphate + acyl carrier protein | cytosol | 2.3.1.15 | B21_01098 and B21_03873 | -
glycerol-3-phosphate acyltransferase (C14:0) | Glycerol 3-phosphate + Myristoyl-ACP (n-C14:0ACP) -> 1-tetradecanoyl-sn-glycerol 3-phosphate + acyl carrier protein | cytosol | 2.3.1.15 | B21_01098 and B21_03873 | -
glycerol-3-phosphate acyltransferase (C14:1) | Glycerol 3-phosphate + cis-tetradec-7-enoyl-[acyl-carrier protein] (n-C14:1) -> 1-tetradec-7-enoyl-sn-glycerol 3-phosphate + acyl carrier protein | cytosol | 2.3.1.15 | B21_01098 and B21_03873 | -
glycerol-3-phosphate acyltransferase (C16:0) | Glycerol 3-phosphate + Palmitoyl-ACP (n-C16:0ACP) -> 1-hexadecanoyl-sn-glycerol 3-phosphate + acyl carrier protein | cytosol | 2.3.1.15 | B21_01098 and B21_03873 | -
glycerol-3-phosphate acyltransferase (C16:1) | Glycerol 3-phosphate + cis-hexadec-9-enoyl-[acyl-carrier protein] (n-C16:1) -> 1-hexadec-9-enoyl-sn-glycerol 3-phosphate + acyl carrier protein | cytosol | 2.3.1.15 | B21_01098 and B21_03873 | -
glycerol-3-phosphate acyltransferase (C18:0) | Glycerol 3-phosphate + Octadecanoyl-ACP (n-C18:0ACP) -> 1-octadecanoyl-sn-glycerol 3-phosphate + acyl carrier protein | cytosol | 2.3.1.15 | B21_01098 and B21_03873 | -
glycerol-3-phosphate acyltransferase (C18:1) | Glycerol 3-phosphate + cis-octadec-11-enoyl-[acyl-carrier protein] (n-C18:1) -> 1-octadec-11-enoyl-sn-glycerol 3-phosphate + acyl carrier protein | cytosol | 2.3.1.15 | B21_01098 and B21_03873 | -
Phosphatidylserine syntase (n-C14:0) | CDP-1,2-ditetradecanoylglycerol + L-Serine -> CMP + H+ + phosphatidylserine (ditetradecanoyl, n-C14:0) | cytosol | - | B21_02443 | -
Phosphatidylserine decarboxylase (n-C14:0) | H+ + phosphatidylserine (ditetradecanoyl, n-C14:0) -> CO2 + phosphatidylethanolamine (ditetradecanoyl, n-C14:0) | cytosol | - | B21_03992 | -
Lysophospholipase L2 (acyltransferase, 2-acyl-glycerophosphoglycerol, n-C12:0) | 2-Acyl-sn-glycero-3-phosphoglycerol (n-C12:0) + Phosphatidylglycerol (didodecanoyl, n-C12:0) -> acyl phosphatidylglycerol (n-C12:0) + Glycerophosphoglycerol | cytosol | - | B21_03653 | -
Phosphatidylserine syntase (n-C12:0) | CDP-1,2-didodecanoylglycerol + L-Serine -> CMP + H+ + phosphatidylserine (didodecanoyl, n-C12:0) | cytosol | 2.7.8.8 | B21_02443 | -
Phosphatidylserine decarboxylase (n-C12:0) | H+ + phosphatidylserine (didodecanoyl, n-C12:0) -> CO2 + phosphatidylethanolamine (didodecanoyl, n-C12:0) | cytosol | 4.1.1.65 | B21_03992 | -
acylphosphatase (C12:0) | Dodecanoly-phosphate (n-C12:0) + H2O -> Dodecanoate (n-C12:0) + 2 H+ + Phosphate | cytosol | - | B21_00979 | -
2-acyl-glycerophospho-ethanolamine acyltransferase (n-C12:0) | 2-Acyl-sn-glycero-3-phosphoethanolamine (n-C12:0) + ATP + Dodecanoate (n-C12:0) -> AMP + phosphatidylethanolamine (didodecanoyl, n-C12:0) + Diphosphate | cytosol | - | B21_02645 | -
2-acyl-glycerophospho-glycerol acyltransferase (n-C12:0) | 2-Acyl-sn-glycero-3-phosphoglycerol (n-C12:0) + ATP + Dodecanoate (n-C12:0) -> AMP + Phosphatidylglycerol (didodecanoyl, n-C12:0) + Diphosphate | cytosol | - | B21_02645 | -
acyl-(acyl carrier protein):phosphate acyltransferase (C14:0) | H+ + Myristoyl-ACP (n-C14:0ACP) + Phosphate -> acyl carrier protein + Tetradecanoyl-phosphate (n-C14:0) | cytosol | - | B21_01098 and B21_01094 | -
acylphosphatase (C14:0) | H2O + Tetradecanoyl-phosphate (n-C14:0) -> 2 H+ + Phosphate + tetradecanoate (n-C14:0) | cytosol | - | B21_00979 | -
2-acyl-glycerophospho-ethanolamine acyltransferase (n-C14:0) | 2-Acyl-sn-glycero-3-phosphoethanolamine (n-C14:0) + ATP + tetradecanoate (n-C14:0) -> AMP + phosphatidylethanolamine (ditetradecanoyl, n-C14:0) + Diphosphate | cytosol | - | B21_02645 | -
2-acyl-glycerophospho-glycerol acyltransferase (n-C14:0) | 2-Acyl-sn-glycero-3-phosphoglycerol (n-C14:0) + ATP + tetradecanoate (n-C14:0) -> AMP + Phosphatidylglycerol (ditetradecanoyl, n-C14:0) + Diphosphate | cytosol | - | B21_02645 | -
acyl-(acyl carrier protein):phosphate acyltransferase (C14:1) | H+ + Phosphate + cis-tetradec-7-enoyl-[acyl-carrier protein] (n-C14:1) -> acyl carrier protein + Tetradecanoyl-phosphate (n-C14:1) | cytosol | - | B21_01098 and B21_01094 | -
acylphosphatase (C14:1) | H2O + Tetradecanoyl-phosphate (n-C14:1) -> 2 H+ + Phosphate + tetradecenoate (n-C14:1) | cytosol | - | B21_00979 | -
2-acyl-glycerophospho-ethanolamine acyltransferase (n-C14:1) | 2-Acyl-sn-glycero-3-phosphoethanolamine (n-C14:1) + ATP + tetradecenoate (n-C14:1) -> AMP + phosphatidylethanolamine (ditetradec-7-enoyl, n-C14:1) + Diphosphate | cytosol | - | B21_02645 | -
2-acyl-glycerophospho-glycerol acyltransferase (n-C14:1) | 2-Acyl-sn-glycero-3-phosphoglycerol (n-C14:1) + ATP + tetradecenoate (n-C14:1) -> AMP + Phosphatidylglycerol (ditetradec-7-enoyl, n-C14:1) + Diphosphate | cytosol | - | B21_02645 | -
acyl-(acyl carrier protein):phosphate acyltransferase (C16:0) | H+ + Palmitoyl-ACP (n-C16:0ACP) + Phosphate -> acyl carrier protein + Hexadecanoyl-phosphate (n-C16:0) | cytosol | - | B21_01098 and B21_01094 | -
acylphosphatase (C16:0) | H2O + Hexadecanoyl-phosphate (n-C16:0) -> 2 H+ + Hexadecanoate (n-C16:0) + Phosphate | cytosol | - | B21_00979 | -
2-acyl-glycerophospho-ethanolamine acyltransferase (n-C16:0) | 2-Acyl-sn-glycero-3-phosphoethanolamine (n-C16:0) + ATP + Hexadecanoate (n-C16:0) -> AMP + phosphatidylethanolamine (dihexadecanoyl, n-C16:0) + Diphosphate | cytosol | 2.3.1.40 | B21_02645 | -
2-acyl-glycerophospho-glycerol acyltransferase (n-C16:0) | 2-Acyl-sn-glycero-3-phosphoglycerol (n-C16:0) + ATP + Hexadecanoate (n-C16:0) -> AMP + Phosphatidylglycerol (dihexadecanoyl, n-C16:0) + Diphosphate | cytosol | - | B21_02645 | -
acyl-(acyl carrier protein):phosphate acyltransferase (C16:1) | H+ + cis-hexadec-9-enoyl-[acyl-carrier protein] (n-C16:1) + Phosphate -> acyl carrier protein + Hexadecanoyl-phosphate (n-C16:1) | cytosol | - | B21_01098 and B21_01094 | -
acylphosphatase (C16:1) | H2O + Hexadecanoyl-phosphate (n-C16:1) -> 2 H+ + Hexadecenoate (n-C16:1) + Phosphate | cytosol | - | B21_00979 | -
2-acyl-glycerophospho-ethanolamine acyltransferase (n-C16:1) | 2-Acyl-sn-glycero-3-phosphoethanolamine (n-C16:1) + ATP + Hexadecenoate (n-C16:1) -> AMP + phosphatidylethanolamine (dihexadec-9enoyl, n-C16:1) + Diphosphate | cytosol | - | B21_02645 | -
2-acyl-glycerophospho-glycerol acyltransferase (n-C16:1) | 2-Acyl-sn-glycero-3-phosphoglycerol (n-C16:1) + ATP + Hexadecenoate (n-C16:1) -> AMP + Phosphatidylglycerol (dihexadec-9-enoyl, n-C16:1) + Diphosphate | cytosol | - | B21_02645 | -
acyl-(acyl carrier protein):phosphate acyltransferase (C18:0) | H+ + Octadecanoyl-ACP (n-C18:0ACP) + Phosphate -> acyl carrier protein + Octadecanoyl-phosphate (n-C18:0) | cytosol | - | B21_01098 and B21_01094 | -
acylphosphatase (C18:0) | H2O + Octadecanoyl-phosphate (n-C18:0) -> 2 H+ + octadecanoate (n-C18:0) + Phosphate | cytosol | - | B21_00979 | -
2-acyl-glycerophospho-ethanolamine acyltransferase (n-C18:0) | 2-Acyl-sn-glycero-3-phosphoethanolamine (n-C18:0) + ATP + octadecanoate (n-C18:0) -> AMP + phosphatidylethanolamine (dioctadecanoyl, n-C18:0) + Diphosphate | cytosol | 2.3.1.40 | B21_02645 | -
2-acyl-glycerophospho-glycerol acyltransferase (n-C18:0) | 2-Acyl-sn-glycero-3-phosphoglycerol (n-C18:0) + ATP + octadecanoate (n-C18:0) -> AMP + Phosphatidylglycerol (dioctadecanoyl, n-C18:0) + Diphosphate | cytosol | - | B21_02645 | -
acyl-(acyl carrier protein):phosphate acyltransferase (C18:1) | H+ + cis-octadec-11-enoyl-[acyl-carrier protein] (n-C18:1) + Phosphate -> acyl carrier protein + Octadecanoyl-phosphate (n-C18:1) | cytosol | - | B21_01098 and B21_01094 | -
acylphosphatase (C18:1) | H2O + Octadecanoyl-phosphate (n-C18:1) -> 2 H+ + octadecenoate (n-C18:1) + Phosphate | cytosol | - | B21_00979 | -
2-acyl-glycerophospho-ethanolamine acyltransferase (n-C18:1) | 2-Acyl-sn-glycero-3-phosphoethanolamine (n-C18:1) + ATP + octadecenoate (n-C18:1) -> AMP + phosphatidylethanolamine (dioctadec-11-enoyl, n-C18:1) + Diphosphate | cytosol | - | B21_02645 | -
2-acyl-glycerophospho-glycerol acyltransferase (n-C18:1) | 2-Acyl-sn-glycero-3-phosphoglycerol (n-C18:1) + ATP + octadecenoate (n-C18:1) -> AMP + Phosphatidylglycerol (dioctadec-11-enoyl, n-C18:1) + Diphosphate | cytosol | - | B21_02645 | -